Murein Recycling in an organism or community that the file does not name
Subsystem of iUTI89_1310 (pascalaldo/bigg_models_data), a genome-scale metabolic model of an organism or community that the file does not name. It holds 37 reactions and 28 genes.

1. murein D,D-endopeptidase (murein3px4p) (periplasm) (MDDEP2pp)
   H2O + two disacharide linked murein units, tripeptide crosslinked tetrapeptide (A2pm->D-ala) (middle of chain) → two linked disacharide tetrapeptide and tripeptide murein units (uncrosslinked, middle of chain)  (periplasm)
   Genes: UTI89_C3615 or UTI89_C2613 or UTI89_C2408

2. murein lytic transglycosylase (murein4p3p) (periplasm) (MLTGY2pp)
   two linked disacharide tetrapeptide and tripeptide murein units (uncrosslinked, middle of chain) → N-Acetyl-D-glucosamine(anhydrous)N-Acetylmuramyl-tetrapeptide + N-Acetyl-D-glucosamine(anhydrous)N-Acetylmuramyl-tripeptide  (periplasm)
   Genes: UTI89_C1380 or UTI89_C2878 or UTI89_C3354 or UTI89_C5165 or UTI89_C3186 or UTI89_C3063

3. N-Acetyl-D-glucosamine(anhydrous)N-Acetylmuramyl-tripeptide amidase (periplasm) (AGM3PApp)
   H2O + N-Acetyl-D-glucosamine(anhydrous)N-Acetylmuramyl-tripeptide → N-Acetyl-D-glucosamine(anhydrous)N-Acetylmuramic acid + L-alanine-D-glutamate-meso-2,6-diaminoheptanedioate  (periplasm)
   Genes: UTI89_C2768 or UTI89_C3218 or UTI89_C4769

4. tripeptide (LalaDgluMdap) transport via ABC system (periplasm) (3PEPTabcpp)
   L-alanine-D-glutamate-meso-2,6-diaminoheptanedioate [periplasm] + H2O [cytosol] + ATP [cytosol] → L-alanine-D-glutamate-meso-2,6-diaminoheptanedioate [cytosol] + H+ [cytosol] + ADP [cytosol] + Phosphate [cytosol]
   Genes: UTI89_C1601 and UTI89_C1442 and UTI89_C1443 and UTI89_C1444 and UTI89_C1445

5. L-alanyl-gamma-D-glutamyl-meso-diaminopimelate hydrolase (LADGMDH)
   L-alanine-D-glutamate-meso-2,6-diaminoheptanedioate + H2O → meso-2,6-Diaminoheptanedioate + L-alanine-D-glutamate  (cytosol)
   Genes: UTI89_C1597

6. L-alanyl-gamma-glutamate epimerase (ALAGLUE), EC 5.1.1.20
   L-alanine-D-glutamate ⇌ L-alanine-L-glutamate  (cytosol)
   Genes: UTI89_C1596

7. L-alanyl-gamma-L-glutamate peptidase (LALGP), EC 3.4.13.18
   L-alanine-L-glutamate + H2O → L-Alanine + L-Glutamate  (cytosol)
   Genes: UTI89_C0277

8. UDP-N-acetylmuramate:L-alanyl-gamma-D-glutamyl-meso-diaminopimelate ligase (UM3PL)
   UDP-N-acetylmuramate + L-alanine-D-glutamate-meso-2,6-diaminoheptanedioate + ATP → UDP-N-acetylmuramoyl-L-alanyl-D-gamma-glutamyl-meso-2,6-diaminopimelate + Phosphate + ADP + H+  (cytosol)
   Genes: UTI89_C4837

9. GlcNAc-anhMurNAc transport in via proton symport (periplasm) (AGMt2pp)
   N-Acetyl-D-glucosamine(anhydrous)N-Acetylmuramic acid [periplasm] + H+ [periplasm] → H+ [cytosol] + N-Acetyl-D-glucosamine(anhydrous)N-Acetylmuramic acid [cytosol]
   Genes: UTI89_C0457

10. N-Acetyl-D-glucosamine(anhydrous)N-Acetylmuramyl beta -1,4-N-acetylglucosaminidase (AGMH)
   N-Acetyl-D-glucosamine(anhydrous)N-Acetylmuramic acid + H2O → N-Acetyl-D-glucosamine + 1,6-anhydrous-N-Acetylmuramate  (cytosol)
   Genes: UTI89_C1235

11. N-acetylglucosamine kinase (ACGAMK), EC 2.7.1.59
   ATP + N-Acetyl-D-glucosamine → H+ + N-Acetyl-D-glucosamine 6-phosphate + ADP  (cytosol)
   Genes: UTI89_C1247

12. 1,6-anhydrous-N-Acetylmuramate kinase (ANHMK)
   ATP + 1,6-anhydrous-N-Acetylmuramate + H2O → H+ + N-acetylmuramate 6-phosphate + ADP  (cytosol)
   Genes: UTI89_C1831

13. GlcNAc-anhMurNAc tripeptide transport in via proton symport (periplasm) (AGM3Pt2pp)
   N-Acetyl-D-glucosamine(anhydrous)N-Acetylmuramyl-tripeptide [periplasm] + H+ [periplasm] → N-Acetyl-D-glucosamine(anhydrous)N-Acetylmuramyl-tripeptide [cytosol] + H+ [cytosol]
   Genes: UTI89_C0457

14. N-Acetyl-D-glucosamine(anhydrous)N-Acetylmuramyl-tripeptide amidase (AGM3PA)
   N-Acetyl-D-glucosamine(anhydrous)N-Acetylmuramyl-tripeptide + H2O → L-alanine-D-glutamate-meso-2,6-diaminoheptanedioate + N-Acetyl-D-glucosamine(anhydrous)N-Acetylmuramic acid  (cytosol)
   Genes: UTI89_C0118

15. N-Acetyl-D-glucosamine(anhydrous)N-Acetylmuramyl-tripeptide beta -1,4-N-acetylglucosaminidase (AGM3PH)
   N-Acetyl-D-glucosamine(anhydrous)N-Acetylmuramyl-tripeptide + H2O → N-Acetyl-D-glucosamine + 1,6-anhydrous-N-Acetylmuramyl-tripeptide  (cytosol)
   Genes: UTI89_C1235

16. anhydrous-N-Acetylmuramyl-tripeptide amidase (AM3PA)
   H2O + 1,6-anhydrous-N-Acetylmuramyl-tripeptide → L-alanine-D-glutamate-meso-2,6-diaminoheptanedioate + 1,6-anhydrous-N-Acetylmuramate  (cytosol)
   Genes: UTI89_C0118

17. N-Acetyl-D-glucosamine(anhydrous)N-Acetylmuramyl-tetrapeptide amidase (periplasm) (AGM4PApp)
   N-Acetyl-D-glucosamine(anhydrous)N-Acetylmuramyl-tetrapeptide + H2O → L-alanine-D-glutamate-meso-2,6-diaminoheptanedioate-D-alanine + N-Acetyl-D-glucosamine(anhydrous)N-Acetylmuramic acid  (periplasm)
   Genes: UTI89_C2768 or UTI89_C3218 or UTI89_C4769

18. tetrapeptide L,D-carboxypeptidase (periplasm) (4PCPpp)
   H2O + L-alanine-D-glutamate-meso-2,6-diaminoheptanedioate-D-alanine → L-alanine-D-glutamate-meso-2,6-diaminoheptanedioate + D-Alanine  (periplasm)

19. tetrapeptide (LalaDgluMdapDala) transport via ABC system (periplasm) (4PEPTabcpp)
   ATP [cytosol] + L-alanine-D-glutamate-meso-2,6-diaminoheptanedioate-D-alanine [periplasm] + H2O [cytosol] → Phosphate [cytosol] + ADP [cytosol] + H+ [cytosol] + L-alanine-D-glutamate-meso-2,6-diaminoheptanedioate-D-alanine [cytosol]
   Genes: UTI89_C1441 and UTI89_C1442 and UTI89_C1443 and UTI89_C1444 and UTI89_C1445

20. tetrapeptide L,D-carboxypeptidase (4PCP)
   L-alanine-D-glutamate-meso-2,6-diaminoheptanedioate-D-alanine + H2O → L-alanine-D-glutamate-meso-2,6-diaminoheptanedioate + D-Alanine  (cytosol)
   Genes: UTI89_C1378

21. UDP-N-acetylmuramate:L-alanyl-gamma-D-glutamyl-meso-diaminopimelate-D-alanine ligase (UM4PL)
   L-alanine-D-glutamate-meso-2,6-diaminoheptanedioate-D-alanine + ATP + UDP-N-acetylmuramate → Phosphate + UDP-N-acetylmuramoyl-L-alanyl-D-gamma-glutamyl-meso-2,6-diaminopimelate-D-alanine + H+ + ADP  (cytosol)
   Genes: UTI89_C4837

22. UDP-N-acetylmuramoyl-L-alanyl-D-gamma-glutamyl-meso-2,6-diaminopimelate-D-alanine L,D-carboxypeptidase (UM4PCP)
   UDP-N-acetylmuramoyl-L-alanyl-D-gamma-glutamyl-meso-2,6-diaminopimelate-D-alanine + H2O → UDP-N-acetylmuramoyl-L-alanyl-D-gamma-glutamyl-meso-2,6-diaminopimelate + D-Alanine  (cytosol)
   Genes: UTI89_C1378

23. N-Acetyl-D-glucosamine(anhydrous)N-Acetylmuramyl-tetrapeptide L,D-carboxypeptidase (periplasmic) (AGM4PCPpp)
   H2O + N-Acetyl-D-glucosamine(anhydrous)N-Acetylmuramyl-tetrapeptide → D-Alanine + N-Acetyl-D-glucosamine(anhydrous)N-Acetylmuramyl-tripeptide  (periplasm)

24. GlcNAc-anhMurNAc tetrapeptide transport in via proton symport (periplasm) (AGM4Pt2pp)
   N-Acetyl-D-glucosamine(anhydrous)N-Acetylmuramyl-tetrapeptide [periplasm] + H+ [periplasm] → H+ [cytosol] + N-Acetyl-D-glucosamine(anhydrous)N-Acetylmuramyl-tetrapeptide [cytosol]
   Genes: UTI89_C0457

25. N-Acetyl-D-glucosamine(anhydrous)N-Acetylmuramyl-tetrapeptide amidase (AGM4PA)
   N-Acetyl-D-glucosamine(anhydrous)N-Acetylmuramyl-tetrapeptide + H2O → N-Acetyl-D-glucosamine(anhydrous)N-Acetylmuramic acid + L-alanine-D-glutamate-meso-2,6-diaminoheptanedioate-D-alanine  (cytosol)
   Genes: UTI89_C0118

26. N-Acetyl-D-glucosamine(anhydrous)N-Acetylmuramyl-tetrapeptide L,D-carboxypeptidase (AGM4PCP)
   H2O + N-Acetyl-D-glucosamine(anhydrous)N-Acetylmuramyl-tetrapeptide → N-Acetyl-D-glucosamine(anhydrous)N-Acetylmuramyl-tripeptide + D-Alanine  (cytosol)
   Genes: UTI89_C1378

27. N-Acetyl-D-glucosamine(anhydrous)N-Acetylmuramyl-tetrapeptide beta -1,4-N-acetylglucosaminidase (AGM4PH)
   N-Acetyl-D-glucosamine(anhydrous)N-Acetylmuramyl-tetrapeptide + H2O → N-Acetyl-D-glucosamine + 1,6-anhydrous-N-Acetylmuramyl-tetrapeptide  (cytosol)
   Genes: UTI89_C1235

28. anhydrous-N-Acetylmuramyl-tetrapeptide amidase (AM4PA)
   H2O + 1,6-anhydrous-N-Acetylmuramyl-tetrapeptide → 1,6-anhydrous-N-Acetylmuramate + L-alanine-D-glutamate-meso-2,6-diaminoheptanedioate-D-alanine  (cytosol)
   Genes: UTI89_C0118

29. anhydrous-N-Acetylmuramyl-tetrapeptide L,D-carboxypeptidase (AM4PCP)
   H2O + 1,6-anhydrous-N-Acetylmuramyl-tetrapeptide → 1,6-anhydrous-N-Acetylmuramyl-tripeptide + D-Alanine  (cytosol)
   Genes: UTI89_C1378

30. murein D,D-endopeptidase (murein5px4p) (periplasm) (MDDEP3pp)
   H2O + two disacharide linked murein units, pentapeptide crosslinked tetrapeptide (A2pm->D-ala) (middle of chain) → two linked disacharide pentapeptide and tetrapeptide murein units (uncrosslinked, middle of chain)  (periplasm)
   Genes: UTI89_C3615 or UTI89_C2613 or UTI89_C2408

31. murein D,D-endopeptidase (murein4px4px4p) (periplasm) (MDDEP4pp)
   H2O + three disacharide linked murein units (tetrapeptide crosslinked tetrapeptide (A2pm->D-ala) & tetrapeptide corsslinked tetrapeptide (A2pm->D-ala)) (middle of chain) → three disacharide linked murein units (tetrapeptide crosslinked tetrapeptide (A2pm->D-ala), one uncrosslinked tetrapaptide) (middle of chain)  (periplasm)
   Genes: UTI89_C3615 or UTI89_C2613 or UTI89_C2408

32. murein lytic transglycosylase (murein4px4p4p) (periplasm) (MLTGY4pp)
   three disacharide linked murein units (tetrapeptide crosslinked tetrapeptide (A2pm->D-ala), one uncrosslinked tetrapaptide) (middle of chain) → two disacharide linked murein units, tetrapeptide corsslinked tetrapeptide (A2pm->D-ala) (middle of chain) + N-Acetyl-D-glucosamine(anhydrous)N-Acetylmuramyl-tetrapeptide  (periplasm)
   Genes: UTI89_C3063 or UTI89_C1380 or UTI89_C3354 or UTI89_C2878 or UTI89_C5165 or UTI89_C3186

33. murein D,D-endopeptidase (murein4px4p) (periplasm) (MDDEP1pp)
   H2O + two disacharide linked murein units, tetrapeptide corsslinked tetrapeptide (A2pm->D-ala) (middle of chain) → two linked disacharide tetrapeptide murein units (uncrosslinked, middle of chain)  (periplasm)
   Genes: UTI89_C3615 or UTI89_C2613 or UTI89_C2408

34. murein lytic transglycosylase (murein4p4p) (periplasm) (MLTGY1pp)
   two linked disacharide tetrapeptide murein units (uncrosslinked, middle of chain) → 2 N-Acetyl-D-glucosamine(anhydrous)N-Acetylmuramyl-tetrapeptide  (periplasm)
   Genes: UTI89_C2878 or UTI89_C3354 or UTI89_C5165 or UTI89_C3186 or UTI89_C3063 or UTI89_C1380

35. murein L,D-endopeptidase (murein3px3p) (periplasm) (MLDEP1pp)
   H2O + two disacharide linked murein units, tripeptide crosslinked tripeptide (A2pm->A2pm) (middle of chain) → two linked disacharide tripeptide murein units (uncrosslinked, middle of chain)  (periplasm)

36. murein lytic transglycosylase (murein3p3p) (periplasm) (MLTGY3pp)
   two linked disacharide tripeptide murein units (uncrosslinked, middle of chain) → 2 N-Acetyl-D-glucosamine(anhydrous)N-Acetylmuramyl-tripeptide  (periplasm)
   Genes: UTI89_C1380 or UTI89_C3354 or UTI89_C2878 or UTI89_C5165 or UTI89_C3186 or UTI89_C3063

37. murein L,D-endopeptidase (murein5px3p) (periplasm) (MLDEP2pp)
   H2O + two disacharide linked murein units, pentapeptide corsslinked tripeptide (A2pm->A2pm) (middle of chain) → two linked disacharide pentapeptide and tripeptide murein units (uncrosslinked, middle of chain)  (periplasm)

Genes: UTI89_C1601, UTI89_C1442, UTI89_C1443, UTI89_C1444, UTI89_C1445, UTI89_C1378, UTI89_C1441, UTI89_C1247, UTI89_C0118, UTI89_C2768, UTI89_C3218, UTI89_C4769, UTI89_C1235, UTI89_C0457, UTI89_C1596, UTI89_C1831, UTI89_C1597, UTI89_C0277, UTI89_C3615, UTI89_C2613, UTI89_C2408, UTI89_C2878, UTI89_C3354, UTI89_C5165, UTI89_C3186, UTI89_C3063, UTI89_C1380, UTI89_C4837